One subsystem of Generated by homology with MetaCyc database (JunGeng/Microbiota-D3), a genome-scale metabolic model of Veillonella sp. oral taxon 158 str. F0412: 12 reactions and 11 genes.

reaction | equation | compartment | EC | gene rule | PMID
cobalt-precorrin-8 methylmutase | cobalt-precorrin-8 -> cobyrinate + H+ | system | 5.4.99.60 | WP_009351716.1 | -
cobalt-precorrin-3 (C17)-methyltransferase;cobalt-precorrin 3 methyltransferase | cobalt-precorrin-3 + S-Adenosyl-L-methionine -> S-adenosyl-L-homocysteine + cobalt-precorrin-4 | system | - | WP_071587045.1 | -
cobalt precorrin-4 (C11)-methyltransferase | cobalt-precorrin-4 + S-Adenosyl-L-methionine -> S-adenosyl-L-homocysteine + cobalt-precorrin-5A + H+ | system | 2.1.1.271 | WP_009351723.1 | 9665173
cobalt-precorrin 5A hydrolase | cobalt-precorrin-5A + H2O -> acetaldehyde + cobalt-precorrin-5B + H+ | system | 3.7.1.12 | WP_009351706.1 | -
cobalt-precorrin-5B (C1)-methyltransferase | cobalt-precorrin-5B + S-Adenosyl-L-methionine -> S-adenosyl-L-homocysteine + cobalt-precorrin-6A | system | 2.1.1.195 | WP_009351705.1 | -
cobalt-precorrin-6A reductase | cobalt-precorrin-6A + NADH -> cobalt-precorrin-6B + NAD+ | system | 1.3.1.106 | WP_009351718.1 | -
cobalt-precorrin-6B (C15)-methyltransferase [decarboxylating] | cobalt-precorrin-6B + H+ + S-Adenosyl-L-methionine -> S-adenosyl-L-homocysteine + CO2 + cobalt-precorrin-7 | system | 2.1.1.196 | WP_009351736.1 | -
uroporphyrinogen-III C-methyltransferase;uroporphyrin-III (C2)-methyltransferase;S-adenosyl-L-methionine:uroporphyrinogen-III C-methyltransferase;uroporphyrinogen-III (C2)-methyltransferase | S-Adenosyl-L-methionine + uroporphyrinogen-III -> S-adenosyl-L-homocysteine + precorrin-1 + H+ | system | - | WP_009351139.1 | -
uroporphyrinogen-III (C7)-methyltransferase;uroporphyrin-III (C7)-methyltransferase;precorrin-1 C-methyltransferase;S-adenosyl-L-methionine:precorrin-1 C-methyltransferase | precorrin-1 + S-Adenosyl-L-methionine -> S-adenosyl-L-homocysteine + precorrin-2 | system | - | WP_009351139.1 | -
precorrin-2 dehydrogenase | precorrin-2 + NAD+ -> NADH + 2 H+ + sirohydrochlorin | system | 1.3.1.76 | WP_009351139.1 | -
sirohydrochlorin cobaltochelatase | Co2+ + sirohydrochlorin -> cobalt-sirohydrochlorin + 2 H+ | system | 4.99.1.3 | WP_009351708.1 or WP_009351724.1 | -
cobalt-sirohydrochlorin (C20)-methyltransferase | cobalt-sirohydrochlorin + S-Adenosyl-L-methionine -> S-adenosyl-L-homocysteine + cobalt-factor III + H+ | system | 2.1.1.151 | WP_009351764.1 | -

Subsystem: cob(II)yrinate a,c-diamide biosynthesis I (early cobalt insertion)